A KEGG organism pathway
Organism: Lutimonas zeaxanthinifaciens (Prokaryotes > Bacteria > Bacteroidota > Lutimonas)
The steps and any description are KEGG's general ones. This genome's genes are matched to them by orthology.

Reaction sequence 1
1. ADP => dADP. dADP + Thioredoxin disulfide + H2O <=> Thioredoxin + ADP (R02017, EC 1.17.4.1). Catalysed by ribonucleoside-diphosphate reductase alpha chain: QZH61_00835, QZH61_15025; ribonucleoside-diphosphate reductase beta chain: QZH61_00840.
2. dADP <=> dATP. ATP + dADP <=> ADP + dATP (R01137, EC 2.7.4.6). Catalysed by nucleoside-diphosphate kinase: QZH61_09355.
3. New starting compound: GDP => dGDP. dGDP + Thioredoxin disulfide + H2O <=> GDP + Thioredoxin (R02019, EC 1.17.4.1). Catalysed by ribonucleoside-diphosphate reductase alpha chain: QZH61_00835, QZH61_15025; ribonucleoside-diphosphate reductase beta chain: QZH61_00840.
4. dGDP <=> dGTP. ATP + dGDP <=> ADP + dGTP (R01857, EC 2.7.4.6). Catalysed by nucleoside-diphosphate kinase: QZH61_09355.
5. New starting compound: CDP => dCDP. dCDP + Thioredoxin disulfide + H2O <=> Thioredoxin + CDP (R02024, EC 1.17.4.1). Catalysed by ribonucleoside-diphosphate reductase alpha chain: QZH61_00835, QZH61_15025; ribonucleoside-diphosphate reductase beta chain: QZH61_00840.
6. dCDP <=> dCTP. ATP + dCDP <=> ADP + dCTP (R02326, EC 2.7.4.6). Catalysed by nucleoside-diphosphate kinase: QZH61_09355.
7. New starting compound: UDP <=> dUDP. dUDP + Thioredoxin disulfide + H2O <=> Thioredoxin + UDP (R02018, EC 1.17.4.1). Catalysed by ribonucleoside-diphosphate reductase alpha chain: QZH61_00835, QZH61_15025; ribonucleoside-diphosphate reductase beta chain: QZH61_00840.
8. dUDP <=> dUTP. ATP + dUDP <=> ADP + dUTP (R02331, EC 2.7.4.6). Catalysed by nucleoside-diphosphate kinase: QZH61_09355.

Reaction sequence 2
1. IMP => Xanthosine 5'-phosphate. IMP + NAD+ + H2O <=> Xanthosine 5'-phosphate + NADH + H+ (R01130, EC 1.1.1.205). Catalysed by IMP dehydrogenase: guaB (QZH61_05060).
2. Xanthosine 5'-phosphate => GMP. ATP + Xanthosine 5'-phosphate + Ammonia <=> AMP + Diphosphate + GMP (R01230, EC 6.3.5.2). Catalysed by GMP synthase (glutamine-hydrolysing): guaA (QZH61_10185). Alternatively: ATP + Xanthosine 5'-phosphate + L-Glutamine + H2O <=> AMP + Diphosphate + GMP + L-Glutamate (R01231, EC 6.3.5.2). Catalysed by GMP synthase (glutamine-hydrolysing): guaA.
3. GMP <=> GDP. ATP + GMP <=> ADP + GDP (R00332, EC 2.7.4.8). Catalysed by guanylate kinase: gmk (QZH61_00270).
4. GDP <=> GTP. ATP + GDP <=> ADP + GTP (R00330, EC 2.7.4.6). Catalysed by nucleoside-diphosphate kinase: QZH61_09355.

Reaction sequence 3
1. UMP <=> UDP. ATP + UMP <=> ADP + UDP (R00158, EC 2.7.4.22). Catalysed by uridylate kinase: pyrH (QZH61_01325).
2. UDP <=> UTP. ATP + UDP <=> ADP + UTP (R00156, EC 2.7.4.6). Catalysed by nucleoside-diphosphate kinase: QZH61_09355.
3. UTP => CTP. ATP + UTP + Ammonia <=> ADP + Orthophosphate + CTP (R00571, EC 6.3.4.2). Catalysed by CTP synthase: QZH61_03695. Alternatively: ATP + UTP + L-Glutamine + H2O <=> ADP + Orthophosphate + CTP + L-Glutamate (R00573, EC 6.3.4.2). Catalysed by CTP synthase: QZH61_03695.
4. CTP <=> CDP. ATP + CDP <=> ADP + CTP (R00570, EC 2.7.4.6). Catalysed by nucleoside-diphosphate kinase: QZH61_09355.

Reaction sequence 4 (genes listed for only part of it)
1. UDP <=> dUDP. Reaction R02018 (QZH61_00835, QZH61_15025, QZH61_00840), as in step 7 of reaction sequence 1.
2. dUDP <=> dUTP. Reaction R02331 (QZH61_09355), as in step 8 of reaction sequence 1.
3. dUTP => dUMP. dUTP + H2O <=> dUMP + Diphosphate (R02100, EC 3.6.1.23). Catalysed by dUTP diphosphatase: dut (QZH61_02710).
4. dUMP => dTMP. dUMP + 5,10-Methylenetetrahydrofolate <=> Dihydrofolate + dTMP (R02101, EC 2.1.1.45). Catalysed by thymidylate synthase: QZH61_12755.
5. dTMP => dTDP. Reaction R02094. No gene is listed for this step.
6. dTDP <=> dTTP. ATP + dTDP <=> ADP + dTTP (R02093, EC 2.7.4.6). Catalysed by nucleoside-diphosphate kinase: QZH61_09355.

Reaction sequence 5 (genes listed for only part of it)
1. IMP => N6-(1,2-Dicarboxyethyl)-AMP. GTP + IMP + L-Aspartate <=> GDP + Orthophosphate + N6-(1,2-Dicarboxyethyl)-AMP (R01135, EC 6.3.4.4). Catalysed by adenylosuccinate synthase: QZH61_09670.
2. N6-(1,2-Dicarboxyethyl)-AMP => AMP. N6-(1,2-Dicarboxyethyl)-AMP <=> Fumarate + AMP (R01083, EC 4.3.2.2). Catalysed by adenylosuccinate lyase: purB (QZH61_09445).
3. AMP <=> ADP. Reaction R00127 or R00333. No gene is listed for this step.
4. ADP <=> ATP. ATP + NDP <=> ADP + Nucleoside triphosphate (R00331, EC 2.7.4.6). Catalysed by nucleoside-diphosphate kinase: QZH61_09355.

Reaction sequence 6
1. GMP => Guanosine. GMP + H2O <=> Guanosine + Orthophosphate (R01227, EC 3.1.3.5). Catalysed by 5'-nucleotidase: QZH61_09815; 5'/3'-nucleotidase: surE (QZH61_15500).
2. Guanosine <=> Guanine. Guanosine + Orthophosphate <=> Guanine + alpha-D-Ribose 1-phosphate (R02147, EC 2.4.2.1). Catalysed by purine-nucleoside phosphorylase: QZH61_04510.
3. Guanine => Xanthine. Guanine + H2O <=> Xanthine + Ammonia (R01676, EC 3.5.4.3). Catalysed by guanine deaminase: QZH61_04570.
4. Xanthine => Urate. Xanthine + NAD+ + H2O <=> Urate + NADH + H+ (R02103, EC 1.17.1.4). Catalysed by xanthine dehydrogenase YagS FAD-binding subunit: QZH61_10970; xanthine dehydrogenase YagT iron-sulfur-binding subunit: QZH61_10980.

Further reactions
- IMP => Inosine. IMP + H2O <=> Inosine + Orthophosphate (R01126, EC 3.1.3.5). Catalysed by 5'-nucleotidase: QZH61_09815; 5'/3'-nucleotidase: surE.
- AMP => Adenosine. AMP + H2O <=> Adenosine + Orthophosphate (R00183, EC 3.1.3.5). Catalysed by 5'-nucleotidase: QZH61_09815; 5'/3'-nucleotidase: surE.
- Inosine <=> Hypoxanthine. Inosine + Orthophosphate <=> Hypoxanthine + alpha-D-Ribose 1-phosphate (R01863, EC 2.4.2.1). Catalysed by purine-nucleoside phosphorylase: QZH61_04510.
- Hypoxanthine => Xanthine. Hypoxanthine + NAD+ + H2O <=> Xanthine + NADH + H+ (R01768, EC 1.17.1.4). Catalysed by xanthine dehydrogenase YagS FAD-binding subunit: QZH61_10970; xanthine dehydrogenase YagT iron-sulfur-binding subunit: QZH61_10980.
- Adenine => Hypoxanthine. Adenine + H2O <=> Hypoxanthine + Ammonia (R01244, EC 3.5.4.2). Catalysed by adenine deaminase: QZH61_09115.
- dGTP => Deoxyguanosine. dGTP + H2O <=> Deoxyguanosine + Triphosphate (R01856, EC 3.1.5.1). Catalysed by dGTPase: QZH61_00815.
- dGMP => Deoxyguanosine. dGMP + H2O <=> Deoxyguanosine + Orthophosphate (R01968, EC 3.1.3.5). Catalysed by 5'-nucleotidase: QZH61_09815; 5'/3'-nucleotidase: surE.
- Deoxyguanosine <=> Guanine. Deoxyguanosine + Orthophosphate <=> Guanine + 2-Deoxy-D-ribose 1-phosphate (R01969, EC 2.4.2.1). Catalysed by purine-nucleoside phosphorylase: QZH61_04510.
- dGMP <=> dGDP. ATP + dGMP <=> ADP + dGDP (R02090, EC 2.7.4.8). Catalysed by guanylate kinase: gmk.
- Uracil => UMP. UMP + Diphosphate <=> Uracil + 5-Phospho-alpha-D-ribose 1-diphosphate (R00966, EC 2.4.2.9). Catalysed by uracil phosphoribosyltransferase: upp (QZH61_00355); pyrimidine operon attenuation protein / uracil phosphoribosyltransferase: QZH61_08095, pyrR (QZH61_10040).
- UMP => Uridine. UMP + H2O <=> Uridine + Orthophosphate (R00963, EC 3.1.3.5). Catalysed by 5'-nucleotidase: QZH61_09815; 5'/3'-nucleotidase: surE.
- Uridine => UMP. ATP + Uridine <=> ADP + UMP (R00964, EC 2.7.1.48). Catalysed by uridine kinase: udk (QZH61_09870).
- Uridine => UMP. GTP + Uridine <=> GDP + UMP (R00968, EC 2.7.1.48). Catalysed by uridine kinase: udk.
- Uridine <=> Uracil. Uridine + Orthophosphate <=> Uracil + alpha-D-Ribose 1-phosphate (R01876, EC 2.4.2.3). Catalysed by uridine phosphorylase: QZH61_03705.
- CMP => Cytidine. CMP + H2O <=> Cytidine + Orthophosphate (R00511, EC 3.1.3.5). Catalysed by 5'-nucleotidase: QZH61_09815; 5'/3'-nucleotidase: surE.
- Cytidine => CMP. ATP + Cytidine <=> ADP + CMP (R00513, EC 2.7.1.48). Catalysed by uridine kinase: udk.
- CMP <=> CDP. ATP + CMP <=> ADP + CDP (R00512, EC 2.7.4.25). Catalysed by CMP/dCMP kinase: cmk (QZH61_10750).
- Cytidine => CMP. GTP + Cytidine <=> GDP + CMP (R00517, EC 2.7.1.48). Catalysed by uridine kinase: udk.
- Cytidine => Uridine. Cytidine + H2O <=> Uridine + Ammonia (R01878, EC 3.5.4.5). Catalysed by cytidine deaminase: cdd (QZH61_04405).
- dCMP => dUMP. dCMP + H2O <=> dUMP + Ammonia (R01663, EC 3.5.4.12). Catalysed by dCMP deaminase: QZH61_15265.
- dUMP => Deoxyuridine. dUMP + H2O <=> Deoxyuridine + Orthophosphate (R02102, EC 3.1.3.5). Catalysed by 5'-nucleotidase: QZH61_09815; 5'/3'-nucleotidase: surE.
- Deoxyuridine => dUMP. ATP + Deoxyuridine <=> ADP + dUMP (R02099, EC 2.7.1.21). Catalysed by thymidine kinase: QZH61_00300.
- dCMP => Deoxycytidine. dCMP + H2O <=> Deoxycytidine + Orthophosphate (R01664, EC 3.1.3.5). Catalysed by 5'-nucleotidase: QZH61_09815; 5'/3'-nucleotidase: surE.
- Deoxycytidine => dCMP. ATP + Deoxycytidine <=> ADP + dCMP (R01666, EC 2.7.1.74). Catalysed by deoxyadenosine/deoxycytidine kinase: QZH61_14420.
- dCMP <=> dCDP. ATP + dCMP <=> ADP + dCDP (R01665, EC 2.7.4.25). Catalysed by CMP/dCMP kinase: cmk.
- Deoxycytidine => Deoxyuridine. Deoxycytidine + H2O <=> Deoxyuridine + Ammonia (R02485, EC 3.5.4.5). Catalysed by cytidine deaminase: cdd.
- dTMP => Thymidine. dTMP + H2O <=> Thymidine + Orthophosphate (R01569, EC 3.1.3.5). Catalysed by 5'-nucleotidase: QZH61_09815; 5'/3'-nucleotidase: surE.
- Thymidine => dTMP. ATP + Thymidine <=> ADP + dTMP (R01567, EC 2.7.1.21). Catalysed by thymidine kinase: QZH61_00300.
- dTTP => dTMP. dTTP + H2O <=> dTMP + Diphosphate (R11323, EC 3.6.1.-). Catalysed by nucleoside triphosphate pyrophosphatase: QZH61_08805.
- Adenosine <=> Adenine. Adenosine + Orthophosphate <=> Adenine + alpha-D-Ribose 1-phosphate (R01561, EC 2.4.2.1). Catalysed by purine-nucleoside phosphorylase: QZH61_04510.
- Xanthosine 5'-phosphate => Xanthosine. Xanthosine 5'-phosphate + H2O <=> Xanthosine + Orthophosphate (R02719, EC 3.1.3.5). Catalysed by 5'-nucleotidase: QZH61_09815; 5'/3'-nucleotidase: surE.
- Xanthosine <=> Xanthine. Xanthosine + Orthophosphate <=> Xanthine + alpha-D-Ribose 1-phosphate (R02297, EC 2.4.2.1). Catalysed by purine-nucleoside phosphorylase: QZH61_04510.
- UTP => UMP. UTP + H2O <=> UMP + Diphosphate (R00662, EC 3.6.1.-). Catalysed by nucleoside triphosphate pyrophosphatase: QZH61_08805.
- CTP => CMP. CTP + H2O <=> CMP + Diphosphate (R00515, EC 3.6.1.-). Catalysed by nucleoside triphosphate pyrophosphatase: QZH61_08805.
- XTP => Xanthosine 5'-phosphate. XTP + H2O <=> Xanthosine 5'-phosphate + Diphosphate (R02720, EC 3.6.1.66). Catalysed by XTP/dITP diphosphohydrolase: QZH61_07325.
- dIDP <=> dITP. ATP + dIDP <=> ADP + dITP (R03530, EC 2.7.4.6). Catalysed by nucleoside-diphosphate kinase: QZH61_09355.
- dITP => 2'-Deoxyinosine 5'-phosphate. dITP + H2O <=> 2'-Deoxyinosine 5'-phosphate + Diphosphate (R03531, EC 3.6.1.66). Catalysed by XTP/dITP diphosphohydrolase: QZH61_07325.
- 2'-Deoxyinosine 5'-phosphate => Deoxyinosine. 2'-Deoxyinosine 5'-phosphate + H2O <=> Deoxyinosine + Orthophosphate (R12958, EC 3.1.3.5). Catalysed by 5'-nucleotidase: QZH61_09815; 5'/3'-nucleotidase: surE.
- Deoxyinosine <=> Hypoxanthine. Deoxyinosine + Orthophosphate <=> Hypoxanthine + 2-Deoxy-D-ribose 1-phosphate (R02748, EC 2.4.2.1). Catalysed by purine-nucleoside phosphorylase: QZH61_04510.
- IDP <=> ITP. ATP + IDP <=> ADP + ITP (R00722, EC 2.7.4.6). Catalysed by nucleoside-diphosphate kinase: QZH61_09355.
- dAMP => Deoxyadenosine. dAMP + H2O <=> Deoxyadenosine + Orthophosphate (R02088, EC 3.1.3.5). Catalysed by 5'-nucleotidase: QZH61_09815; 5'/3'-nucleotidase: surE.
- Deoxyadenosine => dAMP. ATP + Deoxyadenosine <=> ADP + dAMP (R02089, EC 2.7.1.76). Catalysed by deoxyadenosine/deoxycytidine kinase: QZH61_14420.
- Deoxyadenosine <=> Adenine. Deoxyadenosine + Orthophosphate <=> Adenine + 2-Deoxy-D-ribose 1-phosphate (R02557, EC 2.4.2.1). Catalysed by purine-nucleoside phosphorylase: QZH61_04510.

Name of this pathway: Nucleotide metabolism - Lutimonas zeaxanthinifaciens
KEGG pathway luy01232
Class: Pathway map

Modules complete in this genome
- Guanine ribonucleotide biosynthesis, IMP => GDP,GTP (M00050)
- Pyrimidine ribonucleotide biosynthesis, UMP => UDP/UTP,CDP/CTP (M00052)
- Deoxyribonucleotide biosynthesis, ADP/GDP/CDP/UDP => dATP/dGTP/dCTP/dUTP (M00053)
